Fructose and mannose metabolism in Klebsiella oxytoca CAV1374
Subsystem of EMBL GEMs Klebsiella oxytoca CAV1374, a genome-scale metabolic model of Klebsiella oxytoca CAV1374. It holds 3 reactions and 7 genes.
The model file names no subsystems; reactions are grouped by the subsystem or pathway that their identifiers have in BiGG, VMH, KEGG or MetaCyc, so a group may be only a fragment of its pathway.

reaction | equation | compartment | EC | gene rule | PMID
FBA2: D Fructose 1 phosphate D glyceraldehyde 3 phosphate lyase | D-Fructose 1-phosphate <-> Dihydroxyacetone phosphate + D-Glyceraldehyde | cytosol | 4.1.2.13 | WP_004125444.1 or WP_004855534.1 or WP_014227379.1 or WP_038423871.1 | -
RMNt: L-rhamnose transport via proton symport | H+ [extracellular space] + L-Rhamnose [extracellular space] -> H+ [cytosol] + L-Rhamnose [cytosol] | several | - | rhaT | -
SBTD_D2: D sorbitol dehydrogenase  D fructose producing | NAD+ + D-Sorbitol -> D-Fructose + H+ + NADH | cytosol | 1.1.1.15 | WP_047724044.1 or WP_047725081.1 | -

Genes: WP_004125444.1, WP_004855534.1, WP_014227379.1, WP_038423871.1, rhaT, WP_047724044.1, WP_047725081.1